AGORA2 Acinetobacter lwoffii NIPH 478: Sphingolipid metabolism
Organism: Acinetobacter lwoffii NIPH 478
3 reactions and 1 gene.

1. Phosphatidate Phosphatase (HMR_0767), EC 3.1.3.4
   ceramide 1-phosphate(2-) + H2O -> N-acylsphingosine + phosphate  (cytosol)
   Genes: WP_005107598.1

2. Phosphatidate Phosphatase (HMR_0775), EC 3.1.3.4
   H2O + sphingosine 1-phosphate(1-) -> phosphate + sphingosine(1+)  (cytosol)
   Genes: WP_005107598.1

3. 3-Sn-Phosphatidate Phosphohydrolase Sphingolipid Metabolism (r0787), EC 3.1.3.4
   H2O + (2S,3R)-2-azaniumyl-3-hydroxyoctadecyl phosphate -> phosphate + sphinganine(1+)  (cytosol)
   Genes: WP_005107598.1